EMBL GEMs Porphyromonas endodontalis ATCC 35406: Pyruvate metabolism
Organism: Porphyromonas endodontalis ATCC 35406
8 reactions and 5 genes.
The model file names no subsystems; reactions are grouped by the subsystem or pathway that their identifiers have in BiGG, VMH, KEGG or MetaCyc, so a group may be only a fragment of its pathway.

1. Acetate kinase (ACKr), EC 2.7.2.15
   Acetate + ATP <=> Acetyl phosphate + ADP  (cytosol)
   Genes: WP_004333633.1

2. Phosphotransacetylase (PTAr), EC 2.3.1.8
   Acetyl-CoA + Phosphate <=> Acetyl phosphate + Coenzyme A  (cytosol)
   Genes: WP_004333546.1

3. Aldose reductase (acetol) (ALR3)
   Acetol + H+ + Nicotinamide adenine dinucleotide phosphate - reduced => (S)-Propane-1,2-diol + Nicotinamide adenine dinucleotide phosphate  (cytosol)

4. Oxaloacetate decarboxylase (OAADC), EC 4.1.1.3
   H+ + Oxaloacetate => CO2 + Pyruvate  (cytosol)
   Genes: LA319_RS04190

5. Acetaldehyde dehydrogenase (acetylating) (ACALD), EC 1.2.1.10
   Acetaldehyde + Coenzyme A + Nicotinamide adenine dinucleotide <=> Acetyl-CoA + H+ + Nicotinamide adenine dinucleotide - reduced  (cytosol)
   Genes: LA319_RS00245 or LA319_RS00250

6. Acetaldehyde dehydrogenase (ADHEr)
   Acetyl-CoA + 2 H+ + 2 Nicotinamide adenine dinucleotide - reduced => Coenzyme A + Ethanol + 2 Nicotinamide adenine dinucleotide  (cytosol)
   Genes: LA319_RS00245

7. Alcohol dehydrogenase (ethanol) (ALCD2x), EC 1.1.1.71
   Ethanol + Nicotinamide adenine dinucleotide <=> Acetaldehyde + H+ + Nicotinamide adenine dinucleotide - reduced  (cytosol)
   Genes: LA319_RS00245 or LA319_RS00250

8. Alcohol dehydrogenase  reverse rxn  acetaldehyde   ethanol (ALCD2ir), EC 1.1.1.71
   Acetaldehyde + H+ + Nicotinamide adenine dinucleotide - reduced => Ethanol + Nicotinamide adenine dinucleotide  (cytosol)
   Genes: LA319_RS00245 or LA319_RS00250

Genes: LA319_RS00245, LA319_RS00250, WP_004333633.1, LA319_RS04190, WP_004333546.1